A KEGG organism pathway
Organism: Exiguobacterium sp. N4-1P (Prokaryotes > Bacteria > Bacilli > Exiguobacterium)
The steps and any description are KEGG's general ones. This genome's genes are matched to them by orthology.
Only part of this genome's gene assignments is listed here.

[Genes]
* secE (A0126_00450): preprotein translocase subunit SecE [K03073]
* secE (A0126_16010): preprotein translocase subunit SecE [K03073]
* A0126_09380: signal recognition particle-docking protein FtsY [K03110]
* yajC (A0126_10310): preprotein translocase subunit YajC [K03210]
* spo0A (A0126_04620): two-component system, response regulator, stage 0 sporulation protein A [K07699]
* ribD (A0126_13250): diaminohydroxyphosphoribosylaminopyrimidine deaminase / 5-amino-6-(5-phosphoribosylamino)uracil reductase [K11752; EC 3.5.4.26, 1.1.1.193]
* A0126_10135: 4-phytase [K15580]
* A0126_10150: peptide ABC transporter substrate-binding protein [K15580]

This pathway is Quorum sensing - Exiguobacterium sp. N4-1P.
KEGG pathway exi02024
Class: Cellular Processes > Cellular community - prokaryotes

Quorum sensing (QS) is a regulatory system that allows bacteria to share information about cell density and adjust gene expression accordingly. All QS bacteria produce and release chemical signal molecules called autoinducers (AIs) that increase in concentration as a function of cell density. The most commonly studied AIs belong to one of the following three categories: acylated homoserine lactones, also referred to as AI-1, used by Gram-negative bacteria; peptide signals, used by Gram-positive bacteria; and AI-2, used by both Gram-negative and Gram-positive bacteria. QS can be divided into at least 4 steps: production of AIs by the bacterial cell; release of AIs, either actively or passively, into the surrounding environment; recognition of AIs by specific receptors; and leading to changes in gene regulation once they exceed a threshold concentration. The processes controlled by QS include virulence, competence, conjugation, antibiotic production, motility, sporulation, and biofilm formation.
